Starch and sucrose metabolism in Streptococcus pneumoniae (strain ATCC 700669 / Spain 23F-1)
Subsystem of Path2Models BMID000000141326, a genome-scale metabolic model of Streptococcus pneumoniae (strain ATCC 700669 / Spain 23F-1). It holds 25 reactions and 30 genes.
The model assigns no subsystems; reactions are grouped by the KEGG pathway of their KEGG reaction, so a group may be only a fragment of its pathway. Arrows are two-way because the pipeline did not curate directions.

1. alpha-D-Glucose 6-phosphate ketol-isomerase (MNXR35757_i), EC 5.3.1.9
   beta-D-fructofuranose 6-phosphate(2-) <-> alpha-D-glucose 6-phosphate(2-)  (intracellular)
   Genes: SPN23F_20950 or MetaCyc_GJFJ_2051_MONOMER

2. alpha-D-Glucose 1-phosphate 1,6-phosphomutase (MNXR34277_i), EC 5.4.2.10, 5.4.2.2, 5.4.2.5, 5.4.2.6, 5.4.2.8
   alpha-D-glucose 6-phosphate(2-) <-> alpha-D-glucose 1-phosphate(2-)  (intracellular)
   Genes: SPN23F_14630 or MetaCyc_GJFJ_1401_MONOMER

3. UTP:alpha-D-glucose-1-phosphate uridylyltransferase (MNXR37123_i), EC 2.7.7.9
   H(+) + diphosphate(3-) + UDP-D-glucose(2-) <-> H(+) + UTP (3-) + alpha-D-glucose 1-phosphate(2-)  (intracellular)
   Genes: SPN23F_21170 or MetaCyc_GJFJ_2071_MONOMER

4. ATP:alpha-D-glucose-1-phosphate adenylyltransferase (MNXR33815_i), EC 2.7.7.27
   H(+) + ATP + alpha-D-glucose 1-phosphate(2-) <-> diphosphate(3-) + ADP-D-glucose  (intracellular)
   Genes: SPN23F_10420 or SPN23F_10430 or MetaCyc_GJFJ_1016_MONOMER

5. ADP-glucose:1,4-alpha-D-glucan 4-alpha-D-glucosyltransferase (MNXR59368_i), EC 2.4.1.21
   linear maltodextrin + ADP <-> ADP-D-glucose + linear maltodextrin  (intracellular)
   Genes: SPN23F_10440

6. 1,4-alpha-D-Glucan:1,4-alpha-D-glucan 6-alpha-D-(1,4-alpha-D-glucano)-transferase (MNXR59322_i), EC 2.4.1.18
   linear maltodextrin <-> starch  (intracellular)
   Genes: SPN23F_10410

7. 1,4-alpha-D-Glucan glucanohydrolase (MNXR14946_i), EC 3.2.1.1
   starch <-> starch + H2O  (intracellular)
   Genes: SPN23F_13470

8. 1,4-alpha-D-Glucan:orthophosphate alpha-D-glucosyltransferase (MNXR59323_i), EC 2.4.1.1
   linear maltodextrin + alpha-D-glucose 1-phosphate(2-) <-> starch + phosphate  (intracellular)
   Genes: SPN23F_21310

9. 1,4-alpha-D-Glucan:1,4-alpha-D-glucan 4-alpha-D-glycosyltransferase (MNXR59801_i), EC 2.4.1.25
   maltose <-> D-glucopyranose + linear maltodextrin  (intracellular)
   Genes: SPN23F_21320

10. alpha,alpha-Trehalose-6-phosphate phosphoglucohydrolase (MNXR55962_i), EC 3.2.1.122, 3.2.1.93
   H2O + alpha,alpha-trehalose 6-phosphate(2-) <-> D-glucopyranose + beta-D-glucose 6-phosphate(2-)  (intracellular)
   Genes: SPN23F_18960

11. beta-D-Glucose 1-phosphate 1,6-phosphomutase (MNXR6562_i), EC 5.4.2.6
   beta-D-glucose 1-phosphate(2-) <-> beta-D-glucose 6-phosphate(2-)  (intracellular)

12. sucrose:phosphate alpha-D-glucosyltransferase (MNXR34806_i), EC 2.4.1.7
   sucrose + phosphate <-> beta-D-fructofuranose + alpha-D-glucose 1-phosphate(2-)  (intracellular)
   Genes: SPN23F_19120 or MetaCyc_GJFJ_1833_MONOMER

13. ATP:D-fructose 6-phosphotransferase (MNXR35952_i), EC 2.7.1.1, 2.7.1.4
   H(+) + ADP + beta-D-fructofuranose 6-phosphate(2-) <-> beta-D-fructofuranose + ATP  (intracellular)
   Genes: SPN23F_17220 or MetaCyc_GJFJ_1652_MONOMER

14. Sucrose 6-phosphate fructohydrolase (MNXR57585_i), EC 3.2.1.26, 3.2.1.-
   H2O + Sucrose 6-phosphate <-> beta-D-fructofuranose + alpha-D-glucose 6-phosphate(2-)  (intracellular)
   Genes: SPN23F_17250 or SPN23F_18060

15. ATP:alpha-D-glucose 6-phosphotransferase (MNXR14890_i), EC 2.7.1.1, 2.7.1.2
   H(+) + alpha-D-glucose 6-phosphate(2-) + ADP <-> ATP + alpha-D-glucose  (intracellular)
   Genes: SPN23F_06040

16. sucrose alpha-glucohydrolase (MNXR11052_i), EC 3.2.1.20, 3.2.1.21, 3.2.1.22, 3.2.1.26, 3.2.1.48
   sucrose + H2O <-> beta-D-fructofuranose + alpha-D-glucose  (intracellular)
   Genes: SPN23F_17250 or SPN23F_18060 or MetaCyc_GJFJ_1731_MONOMER or MetaCyc_GJFJ_1654_MONOMER

17. D-Glucoside glucohydrolase (MNXR59493_i), EC 3.2.1.21
   H2O + D-glucoside <-> a primary alcohol + alpha-D-glucose  (intracellular)
   Genes: SPN23F_20420

18. maltose glucohydrolase (MNXR14508_i), EC 3.2.1.20
   maltose + H2O <-> 2 alpha-D-glucose  (intracellular)
   Genes: SPN23F_21320

19. alpha-D-Glucose 6-phosphate phosphohydrolase (MNXR14892_i), EC 3.1.3.9
   H2O + alpha-D-glucose 6-phosphate(2-) <-> phosphate + alpha-D-glucose  (intracellular)
   Genes: SPN23F_06040

20. UDP-glucose:NAD+ 6-oxidoreductase (MNXR24865_i), EC 1.1.1.22
   H2O + UDP-D-glucose(2-) + 2 NAD(+) <-> 3 H(+) + 2 NADH(2-) + UDP-alpha-D-glucuronate(3-)  (intracellular)
   Genes: SPN23F_01500 or MetaCyc_GJFJ_151_MONOMER

21. cellobiose glucohydrolase (MNXR14507_i), EC 3.2.1.21
   H2O + cellobiose <-> 2 beta-D-glucose  (intracellular)
   Genes: SPN23F_20420

22. 1,4-beta-D-Glucan glucohydrolase (MNXR35780_i), EC 3.2.1.21
   H2O + Cellulose <-> beta-D-glucose + Cellulose  (intracellular)
   Genes: SPN23F_20420

23. protein-Npi-phospho-L-histidine:sugar phosphotransferase (MNXR59190_i), EC 2.7.1.69
   2 H(+) + Sucrose 6-phosphate + Protein histidine <-> sucrose + Protein N(pi)-phospho-L-histidine  (intracellular)
   Genes: SPN23F_17230

24. R02780 (MNXR15148_i), EC 2.7.1.69
   2 H(+) + alpha,alpha-trehalose 6-phosphate(2-) + Protein histidine <-> alpha,alpha-trehalose + Protein N(pi)-phospho-L-histidine  (intracellular)
   Genes: SPN23F_06810 or SPN23F_18970

25. Protein-N(pai)-phosphohistidine:sugar N(pai)-phosphotransferase (MNXR15560_i), EC 2.7.1.69
   2 H(+) + maltose 6'-phosphate(2-) + Protein histidine <-> maltose + Protein N(pi)-phospho-L-histidine  (intracellular)
   Genes: SPN23F_06810